model (SysBioChalmers/EnzymeConstrained_humanModels): Acyl-CoA hydrolysis
Organism: Homo sapiens
61 reactions and 6 genes.

1. HMR_0154, EC 3.1.2.2
   H2O + propanoyl-CoA → CoA + H+ + propanoate  (cytosol)
   Genes: ACOT7 or ACOT2 or ACOT9 or ACOT4 or ACOT1
   Evidence: PMID 11013297

2. HMR_0189, EC 3.1.2.2
   H2O + lauroyl-CoA → CoA + H+ + lauric acid  (cytosol)
   Genes: ACOT7 or ACOT2 or ACOT4 or ACOT1

3. Palmitoyl Coenzyme A Hydrolase (HMR_0193), EC 3.1.2.2
   H2O + tridecanoyl-CoA → CoA + H+ + tridecylic acid  (cytosol)
   Genes: ACOT7 or ACOT2 or ACOT4 or ACOT1

4. HMR_0197, EC 3.1.2.2
   H2O + myristoyl-CoA → CoA + H+ + myristic acid  (cytosol)
   Genes: ACOT7 or ACOT2 or ACOT4 or ACOT1

5. Palmitoyl Coenzyme A Hydrolase (HMR_0201), EC 3.1.2.2
   (9E)-tetradecenoyl-CoA + H2O → (9E)-tetradecenoic acid + CoA + H+  (cytosol)
   Genes: ACOT7 or ACOT2 or ACOT4 or ACOT1

6. Palmitoyl Coenzyme A Hydrolase (HMR_0206), EC 3.1.2.2
   (7Z)-tetradecenoyl-CoA + H2O → (7Z)-tetradecenoic acid + CoA + H+  (cytosol)
   Genes: ACOT7 or ACOT2 or ACOT4 or ACOT1

7. Palmitoyl Coenzyme A Hydrolase (HMR_0210), EC 3.1.2.2
   5-tetradecenoyl-CoA + H2O → CoA + H+ + physeteric acid  (cytosol)
   Genes: ACOT7 or ACOT2 or ACOT4 or ACOT1

8. Palmitoyl Coenzyme A Hydrolase (HMR_0214), EC 3.1.2.2
   H2O + pentadecanoyl-CoA → CoA + H+ + pentadecylic acid  (cytosol)
   Genes: ACOT7 or ACOT2 or ACOT4 or ACOT1

9. HMR_0223, EC 3.1.2.2
   H2O + palmitoyl-CoA → CoA + H+ + palmitate  (cytosol)
   Genes: ACOT7 or ACOT2 or ACOT4 or ACOT1

10. HMR_0230, EC 3.1.2.2
   H2O + palmitoleoyl-CoA → CoA + H+ + palmitolate  (cytosol)
   Genes: ACOT7 or ACOT2 or ACOT4 or ACOT1

11. Palmitoyl Coenzyme A Hydrolase (HMR_0234), EC 3.1.2.2
   7-hexadecenoyl-CoA + H2O → 7-palmitoleic acid + CoA + H+  (cytosol)
   Genes: ACOT7 or ACOT2 or ACOT4 or ACOT1

12. Palmitoyl Coenzyme A Hydrolase (HMR_0238), EC 3.1.2.2
   H2O + heptadecanoyl-CoA → CoA + H+ + margaric acid  (cytosol)
   Genes: ACOT7 or ACOT2 or ACOT4 or ACOT1

13. Palmitoyl Coenzyme A Hydrolase (HMR_0242), EC 3.1.2.2
   (10Z)-heptadecenoyl-CoA + H2O → (10Z)-heptadecenoic acid + CoA + H+  (cytosol)
   Genes: ACOT7 or ACOT2 or ACOT4 or ACOT1

14. Palmitoyl Coenzyme A Hydrolase (HMR_0246), EC 3.1.2.2
   9-heptadecenoyl-CoA + H2O → 9-heptadecylenic acid + CoA + H+  (cytosol)
   Genes: ACOT7 or ACOT2 or ACOT4 or ACOT1

15. HMR_0250, EC 3.1.2.2
   H2O + stearoyl-CoA → CoA + H+ + stearate  (cytosol)
   Genes: ACOT7 or ACOT2 or ACOT4 or ACOT1
   Evidence: PMID 10092594, 9153233, 16103133, 16940157, 10578051

16. Palmitoyl Coenzyme A Hydrolase (HMR_0256), EC 3.1.2.2
   (13Z)-octadecenoyl-CoA + H2O → (13Z)-octadecenoic acid + CoA + H+  (cytosol)
   Genes: ACOT7 or ACOT2 or ACOT4 or ACOT1

17. Palmitoyl Coenzyme A Hydrolase (HMR_0260), EC 3.1.2.2
   cis-vaccenoyl-CoA + H2O → cis-vaccenic acid + CoA + H+  (cytosol)
   Genes: ACOT7 or ACOT2 or ACOT4 or ACOT1

18. HMR_0264, EC 3.1.2.2
   H2O + oleoyl-CoA → CoA + H+ + oleate  (cytosol)
   Genes: ACOT7 or ACOT2 or ACOT4 or ACOT1

19. Palmitoyl Coenzyme A Hydrolase (HMR_0268), EC 3.1.2.2
   (9E)-octadecenoyl-CoA + H2O → CoA + elaidate + H+  (cytosol)
   Genes: ACOT7 or ACOT2 or ACOT4 or ACOT1

20. Palmitoyl Coenzyme A Hydrolase (HMR_0272), EC 3.1.2.2
   (7Z)-octadecenoyl-CoA + H2O → (7Z)-octadecenoic acid + CoA + H+  (cytosol)
   Genes: ACOT7 or ACOT2 or ACOT4 or ACOT1

21. Palmitoyl Coenzyme A Hydrolase (HMR_0276), EC 3.1.2.2
   (6Z,9Z)-octadecadienoyl-CoA + H2O → (6Z,9Z)-octadecadienoic acid + CoA + H+  (cytosol)
   Genes: ACOT7 or ACOT2 or ACOT4 or ACOT1

22. Palmitoyl Coenzyme A Hydrolase (HMR_0280), EC 3.1.2.2
   H2O + nonadecanoyl-CoA → CoA + H+ + nonadecylic acid  (cytosol)
   Genes: ACOT7 or ACOT2 or ACOT4 or ACOT1

23. HMR_0284, EC 3.1.2.2
   eicosanoyl-CoA + H2O → CoA + eicosanoate + H+  (cytosol)
   Genes: ACOT7 or ACOT2 or ACOT4 or ACOT1
   Evidence: PMID 10092594, 9153233, 16103133, 16940157, 10578051

24. Palmitoyl Coenzyme A Hydrolase (HMR_0290), EC 3.1.2.2
   (13Z)-eicosenoyl-CoA + H2O → (13Z)-eicosenoic acid + CoA + H+  (cytosol)
   Genes: ACOT7 or ACOT2 or ACOT4 or ACOT1

25. HMR_0294, EC 3.1.2.2
   (11Z)-eicosenoyl-CoA + H2O → cis-gondoic acid + CoA  (cytosol)
   Genes: ACOT7 or ACOT2 or ACOT4 or ACOT1

26. Palmitoyl Coenzyme A Hydrolase (HMR_0298), EC 3.1.2.2
   9-eicosenoyl-CoA + H2O → 9-eicosenoic acid + CoA + H+  (cytosol)
   Genes: ACOT7 or ACOT2 or ACOT4 or ACOT1

27. Palmitoyl Coenzyme A Hydrolase (HMR_0302), EC 3.1.2.2
   (8Z,11Z)-eicosadienoyl-CoA + H2O → 8,11-eicosadienoic acid + CoA + H+  (cytosol)
   Genes: ACOT7 or ACOT2 or ACOT4 or ACOT1

28. Palmitoyl Coenzyme A Hydrolase (HMR_0306), EC 3.1.2.2
   (5Z,8Z,11Z)-eicosatrienoyl-CoA + H2O → CoA + mead acid  (cytosol)
   Genes: ACOT7 or ACOT2 or ACOT4 or ACOT1

29. Palmitoyl Coenzyme A Hydrolase (HMR_0310), EC 3.1.2.2
   H2O + heneicosanoyl-CoA → CoA + H+ + henicosanoic acid  (cytosol)
   Genes: ACOT7 or ACOT2 or ACOT4 or ACOT1

30. HMR_0314, EC 3.1.2.2
   docosanoyl-CoA + H2O → behenic acid + CoA + H+  (cytosol)
   Genes: ACOT7 or ACOT2 or ACOT4 or ACOT1
   Evidence: PMID 10092594, 9153233, 16103133, 16940157, 10578051

31. HMR_0320, EC 3.1.2.2
   (13Z)-docosenoyl-CoA + H2O → cis-erucic acid + CoA + H+  (cytosol)
   Genes: ACOT7 or ACOT2 or ACOT4 or ACOT1

32. Palmitoyl Coenzyme A Hydrolase (HMR_0324), EC 3.1.2.2
   (11Z)-docosenoyl-CoA + H2O → cis-cetoleic acid + CoA + H+  (cytosol)
   Genes: ACOT7 or ACOT2 or ACOT4 or ACOT1

33. Palmitoyl Coenzyme A Hydrolase (HMR_0328), EC 3.1.2.2
   H2O + tricosanoyl-CoA → CoA + H+ + tricosanoic acid  (cytosol)
   Genes: ACOT7 or ACOT2 or ACOT4 or ACOT1

34. HMR_0332, EC 3.1.2.2
   H2O + tetracosanoyl-CoA → CoA + H+ + lignocerate  (cytosol)
   Genes: ACOT7 or ACOT2 or ACOT4 or ACOT1
   Evidence: PMID 10092594, 9153233, 16103133, 16940157, 10578051

35. HMR_0338, EC 3.1.2.2
   (15Z)-tetracosenoyl-CoA + H2O → CoA + H+ + nervonic acid  (cytosol)
   Genes: ACOT7 or ACOT2 or ACOT4 or ACOT1

36. HMR_0342, EC 3.1.2.2
   H2O + hexacosanoyl-CoA → cerotic acid + CoA + H+  (cytosol)
   Genes: ACOT7 or ACOT2 or ACOT4 or ACOT1

37. Palmitoyl Coenzyme A Hydrolase (HMR_0346), EC 3.1.2.2
   H2O + hexacosenoyl-CoA → CoA + H+ + ximenic acid  (cytosol)
   Genes: ACOT7 or ACOT2 or ACOT4 or ACOT1

38. HMR_0350, EC 3.1.2.2
   H2O + linolenoyl-CoA → CoA + H+ + linolenate  (cytosol)
   Genes: ACOT7 or ACOT2 or ACOT4 or ACOT1

39. Palmitoyl Coenzyme A Hydrolase (HMR_0354), EC 3.1.2.2
   (6Z,9Z,12Z,15Z)-octadecatetraenoyl-CoA + H2O → CoA + H+ + stearidonic acid  (cytosol)
   Genes: ACOT7 or ACOT2 or ACOT4 or ACOT1

40. Palmitoyl Coenzyme A Hydrolase (HMR_0358), EC 3.1.2.2
   (8Z,11Z,14Z,17Z)-eicosatetraenoyl-CoA + H2O → CoA + H+ + omega-3-arachidonic acid  (cytosol)
   Genes: ACOT7 or ACOT2 or ACOT4 or ACOT1

41. Palmitoyl Coenzyme A Hydrolase (HMR_0362), EC 3.1.2.2
   (5Z,8Z,11Z,14Z,17Z)-eicosapentaenoyl-CoA + H2O → CoA + EPA + H+  (cytosol)
   Genes: ACOT7 or ACOT2 or ACOT4 or ACOT1

42. Palmitoyl Coenzyme A Hydrolase (HMR_0366), EC 3.1.2.2
   (7Z,10Z,13Z,16Z,19Z)-docosapentaenoyl-CoA + H2O → CoA + DPA + H+  (cytosol)
   Genes: ACOT7 or ACOT2 or ACOT4 or ACOT1

43. Palmitoyl Coenzyme A Hydrolase (HMR_0370), EC 3.1.2.2
   (9Z,12Z,15Z,18Z,21Z)-tetracosapentaenoyl-CoA + H2O → (9Z,12Z,15Z,18Z,21Z)-TPA + CoA + H+  (cytosol)
   Genes: ACOT7 or ACOT2 or ACOT4 or ACOT1

44. Palmitoyl Coenzyme A Hydrolase (HMR_0374), EC 3.1.2.2
   (6Z,9Z,12Z,15Z,18Z,21Z)-tetracosahexaenoyl-CoA + H2O → (6Z,9Z,12Z,15Z,18Z,21Z)-THA + CoA + H+  (cytosol)
   Genes: ACOT7 or ACOT2 or ACOT4 or ACOT1

45. Palmitoyl Coenzyme A Hydrolase (HMR_0378), EC 3.1.2.2
   (4Z,7Z,10Z,13Z,16Z,19Z)-docosahexaenoyl-CoA + H2O → CoA + DHA + H+  (cytosol)
   Genes: ACOT7 or ACOT2 or ACOT4 or ACOT1

46. Palmitoyl Coenzyme A Hydrolase (HMR_0382), EC 3.1.2.2
   (11Z,14Z,17Z)-eicosatrienoyl-CoA + H2O → (11Z,14Z,17Z)-eicosatrienoic acid + CoA + H+  (cytosol)
   Genes: ACOT7 or ACOT2 or ACOT4 or ACOT1

47. Palmitoyl Coenzyme A Hydrolase (HMR_0386), EC 3.1.2.2
   13,16,19-docosatrienoyl-CoA + H2O → 13,16,19-docosatrienoic acid + CoA + H+  (cytosol)
   Genes: ACOT7 or ACOT2 or ACOT4 or ACOT1

48. Palmitoyl Coenzyme A Hydrolase (HMR_0390), EC 3.1.2.2
   10,13,16,19-docosatetraenoyl-CoA + H2O → 10,13,16,19-docosatetraenoic acid + CoA + H+  (cytosol)
   Genes: ACOT7 or ACOT2 or ACOT4 or ACOT1

49. Palmitoyl Coenzyme A Hydrolase (HMR_0394), EC 3.1.2.2
   12,15,18,21-tetracosatetraenoyl-CoA + H2O → 12,15,18,21-tetracosatetraenoic acid + CoA + H+  (cytosol)
   Genes: ACOT7 or ACOT2 or ACOT4 or ACOT1

50. HMR_0398, EC 3.1.2.2
   H2O + linoleoyl-CoA → CoA + H+ + linoleate  (cytosol)
   Genes: ACOT7 or ACOT2 or ACOT4 or ACOT1

51. HMR_0402, EC 3.1.2.2
   gamma-linolenoyl-CoA + H2O → CoA + gamma-linolenate + H+  (cytosol)
   Genes: ACOT7 or ACOT2 or ACOT4 or ACOT1

52. Palmitoyl Coenzyme A Hydrolase (HMR_0406), EC 3.1.2.2
   dihomo-gamma-linolenoyl-CoA + H2O → CoA + dihomo-gamma-linolenate + H+  (cytosol)
   Genes: ACOT7 or ACOT2 or ACOT4 or ACOT1

53. Palmitoyl Coenzyme A Hydrolase (HMR_0410), EC 3.1.2.2
   arachidonyl-CoA + H2O → arachidonate + CoA + H+  (cytosol)
   Genes: ACOT7 or ACOT2 or ACOT4 or ACOT1

54. Palmitoyl Coenzyme A Hydrolase (HMR_0414), EC 3.1.2.2
   (7Z,10Z,13Z,16Z)-docosatetraenoyl-CoA + H2O → adrenic acid + CoA + H+  (cytosol)
   Genes: ACOT7 or ACOT2 or ACOT4 or ACOT1

55. Palmitoyl Coenzyme A Hydrolase (HMR_0418), EC 3.1.2.2
   (9Z,12Z,15Z,18Z)-tetracosatetraenoyl-CoA + H2O → (9Z,12Z,15Z,18Z)-TTA + CoA + H+  (cytosol)
   Genes: ACOT7 or ACOT2 or ACOT4 or ACOT1

56. Palmitoyl Coenzyme A Hydrolase (HMR_0422), EC 3.1.2.2
   (6Z,9Z,12Z,15Z,18Z)-tetracosapentaenoyl-CoA + H2O → (6Z,9Z,12Z,15Z,18Z)-TPA + CoA + H+  (cytosol)
   Genes: ACOT7 or ACOT2 or ACOT4 or ACOT1

57. Palmitoyl Coenzyme A Hydrolase (HMR_0426), EC 3.1.2.2
   (4Z,7Z,10Z,13Z,16Z)-docosapentaenoyl-CoA + H2O → (4Z,7Z,10Z,13Z,16Z)-DPA + CoA + H+  (cytosol)
   Genes: ACOT7 or ACOT2 or ACOT4 or ACOT1

58. Palmitoyl Coenzyme A Hydrolase (HMR_0430), EC 3.1.2.2
   (11Z,14Z)-eicosadienoyl-CoA + H2O → (11Z,14Z)-eicosadienoic acid + CoA + H+  (cytosol)
   Genes: ACOT7 or ACOT2 or ACOT4 or ACOT1

59. Palmitoyl Coenzyme A Hydrolase (HMR_0434), EC 3.1.2.2
   (13Z,16Z)-docosadienoyl-CoA + H2O → (13Z,16Z)-docosadienoic acid + CoA + H+  (cytosol)
   Genes: ACOT7 or ACOT2 or ACOT4 or ACOT1

60. Palmitoyl Coenzyme A Hydrolase (HMR_0438), EC 3.1.2.2
   10,13,16-docosatrienoyl-CoA + H2O → 10,13,16-docosatriynoic acid + CoA + H+  (cytosol)
   Genes: ACOT7 or ACOT2 or ACOT4 or ACOT1

61. Choloyl Coenzyme A Hydrolase (HMR_3475), EC 3.1.2.27
   acetyl-CoA + H2O → acetate + CoA + H+  (peroxisome)
   Genes: ACOT8
   Evidence: PMID 10092594, 16756494